Organism: Mus musculus
Category: Metabolite Pathway / Metabolic

## Steps
1. NADH + Dihydroxyacetone phosphate + Hydrogen Ion => NAD + Glycerol 3-phosphate; catalyst: Glycerol-3-phosphate dehydrogenase [NAD(+)], cytoplasmic (Gpd1)
2. Glycerol 3-phosphate + Stearidonoyl-CoA => Coenzyme A + LPA(18:4(6Z,9Z,12Z,15Z)/0:0); catalyst: Glycerol-3-phosphate acyltransferase 1, mitochondrial (Gpam)
3. Transport: LPA(18:4(6Z,9Z,12Z,15Z)/0:0) [Mitochondrial Outer Membrane] => LPA(18:4(6Z,9Z,12Z,15Z)/0:0) [Endoplasmic Reticulum Membrane]
4. LPA(18:4(6Z,9Z,12Z,15Z)/0:0) + Erucoyl-CoA => Coenzyme A + PA(18:4(6Z,9Z,12Z,15Z)/22:1(13Z)); catalyst: 1-acyl-sn-glycerol-3-phosphate acyltransferase beta (Agpat2)
5. PA(18:4(6Z,9Z,12Z,15Z)/22:1(13Z)) + Water => DG(18:4(6Z,9Z,12Z,15Z)/22:1(13Z)/0:0) + Phosphate; catalyst: Phosphatidate phosphatase LPIN1 (Lpin1)
6. DG(18:4(6Z,9Z,12Z,15Z)/22:1(13Z)/0:0) + Osbondoyl-CoA => Coenzyme A + TG(18:4(6Z,9Z,12Z,15Z)/22:1(13Z)/22:5(4Z,7Z,10Z,13Z,16Z)); catalyst: Diacylglycerol O-acyltransferase 1 (Dgat1)

## Linked pathways
Glycolysis via Dihydroxyacetone phosphate

## Proteins
Diacylglycerol O-acyltransferase 1 (Dgat1, Q9Z2A7); Glycerol-3-phosphate acyltransferase 1, mitochondrial (Gpam, Q61586); Phosphatidate phosphatase LPIN1 (Lpin1, Q91ZP3); 1-acyl-sn-glycerol-3-phosphate acyltransferase beta (Agpat2, Q8K3K7); Glycerol-3-phosphate dehydrogenase [NAD(+)], cytoplasmic (Gpd1, P13707)

## Metabolites
Coenzyme A; DG(18:4(6Z,9Z,12Z,15Z)/22:1(13Z)/0:0); Dihydroxyacetone phosphate; Erucoyl-CoA; Glycerol 3-phosphate; Hydrogen Ion; LPA(18:4(6Z,9Z,12Z,15Z)/0:0); NAD; NADH; Osbondoyl-CoA; PA(18:4(6Z,9Z,12Z,15Z)/22:1(13Z)); Phosphate; Stearidonoyl-CoA; TG(18:4(6Z,9Z,12Z,15Z)/22:1(13Z)/22:5(4Z,7Z,10Z,13Z,16Z)); Water

## Description
A triglyceride (TG, triacylglycerol, TAG, or triacylglyceride) is an ester derived from glycerol and three fatty acids. Triglycerides are the main constituents of body fat in humans and other animals, as well as vegetable fat. They are also present in the blood to enable the bidirectional transference of adipose fat and blood glucose from the liver, and are a major component of human skin oils (Wikipedia). De novo biosynthesis of triglycerides is also known as the phosphatidic acid pathway, and it is mainly associated with the liver and adipose tissue. All membrane-localized enzymes are coloured dark green in the image. First, dihydroxyacetone phosphate (or glycerone phosphate) from glycolysis is used by the cytosolic enzyme glycerol-3-phosphate dehydrogenase [NAD(+)] to synthesize sn-glycerol 3-phosphate. Second, the mitochondrial outer membrane enzyme glycerol-3-phosphate acyltransferase esterifies an acyl-group to the sn-1 position of sn-glycerol 3-phosphate to form 1-acyl-sn-glycerol 3-phosphate (lysophosphatidic acid or LPA). The next three steps are localized to the endoplasmic reticulum membrane. The enzyme 1-acyl-sn-glycerol-3-phosphate acyltransferase converts LPA into phosphatidic acid (1,2-diacyl-sn-glycerol 3-phosphate) by esterifying an acyl-group to the sn-2 position of the glycerol backbone. Next, magnesium-dependent phosphatidate phosphatase catalyzes the conversion of phosphatidic acid into diacylglycerol. Last, the enzyme diacylglycerol O-acyltransferase synthesizes triacylglycerol from diacylglycerol and a fatty acyl-CoA.

## References
PMID 8944226, PMID 3027100, PMID 3755721, PMID 3015943, PMID 11792863, PMID 11138012, PMID 16141072

Pathway: De Novo Triacylglycerol Biosynthesis TG(18:4(6Z,9Z,12Z,15Z)/22:1(13Z)/22:5(4Z,7Z,10Z,13Z,16Z)) (SMP0067401, PW068411)